Organism: Mus musculus
Category: Metabolic
Propagated by homology from PW037116

Description:
A triglyceride (TG, triacylglycerol, TAG, or triacylglyceride) is an ester derived from glycerol and three fatty acids. Triglycerides are the main constituents of body fat in humans and other animals, as well as vegetable fat. They are also present in the blood to enable the bidirectional transference of adipose fat and blood glucose from the liver, and are a major component of human skin oils. (Wikipedia) De novo biosynthesis of triglycerides is also known as the phosphatidic acid pathway, and it is mainly associated with the liver and adipose tissue. All membrane-localized enzymes are coloured dark green in the image. First, dihydroxyacetone phosphate (or glycerone phosphate) from glycolysis is used by the cytosolic enzyme glycerol-3-phosphate dehydrogenase [NAD(+)] to synthesize sn-glycerol 3-phosphate. Second, the mitochondrial outer membrane enzyme glycerol-3-phosphate acyltransferase esterifies an acyl-group to the sn-1 position of sn-glycerol 3-phosphate to form 1-acyl-sn-glycerol 3-phosphate (lysophosphatidic acid or LPA). The next three steps are localized to the endoplasmic reticulum membrane. The enzyme 1-acyl-sn-glycerol-3-phosphate acyltransferase converts LPA into phosphatidic acid (1,2-diacyl-sn-glycerol 3-phosphate) by esterifying an acyl-group to the sn-2 position of the glycerol backbone. Next, magnesium-dependent phosphatidate phosphatase catalyzes the conversion of phosphatidic acid into diacylglycerol. Last, the enzyme diacylglycerol O-acyltransferase synthesizes triacylglycerol from diacylglycerol and a fatty acyl-CoA.

Proteins:
Glycerol-3-phosphate dehydrogenase [NAD(+)], cytoplasmic (Gpd1, P13707); Glycerol-3-phosphate dehydrogenase [NAD(+)], cytoplasmic (Gpd1, Q5DTS5); Glycerol-3-phosphate acyltransferase; 1-acyl-sn-glycerol-3-phosphate acyltransferase

Genes in the diagram:
Gpam, Agpat1, Lpin1, Dgat1

Metabolites:
Coenzyme A; DG(22:0/20:2(11Z,14Z)/0:0); Dihydroxyacetone phosphate; Docosanoyl-CoA; Eicosadienoyl-CoA; Glycerol 3-phosphate; Hydrogen Ion; LysoPA(22:0/0:0); NAD; NADH; PA(22:0/20:2(11Z,14Z)); Phosphate; TG(22:0/20:2(11Z,14Z)/18:3(6Z,9Z,12Z)); Water; γ-Linolenoyl-CoA

Reactions among these elements:
1. Dihydroxyacetone phosphate + NADH => Glycerol 3-phosphate + NAD; catalysed by Glycerol-3-phosphate dehydrogenase [NAD(+)], cytoplasmic (Gpd1)
2. Docosanoyl-CoA + Glycerol 3-phosphate => Coenzyme A + LysoPA(22:0/0:0); catalysed by Glycerol-3-phosphate acyltransferase (Gpam)
3. LysoPA(22:0/0:0) + Eicosadienoyl-CoA => Coenzyme A + PA(22:0/20:2(11Z,14Z)); catalysed by 1-Acyl-sn-glycerol-3-phosphate acyltransferase
4. PA(22:0/20:2(11Z,14Z)) + Water => DG(22:0/20:2(11Z,14Z)/0:0) + Phosphate; catalysed by Phosphatidate phosphatase
5. DG(22:0/20:2(11Z,14Z)/0:0) + γ-Linolenoyl-CoA => TG(22:0/20:2(11Z,14Z)/18:3(6Z,9Z,12Z)) + Coenzyme A; catalysed by Diacylglycerol O-acyltransferase

Pathway: De Novo Triacylglycerol Biosynthesis TG(22:0/20:2(11Z,14Z)/18:3(6Z,9Z,12Z)) (PW143782)